Xenobiotic tolerance in Pseudomonas putida KT2440
Subsystem of m9-EX_T4hcinnm_e:2.02-EX_fer_e:1.4505Context_Model (extrevaro/e-merlin), a genome-scale metabolic model of Pseudomonas putida KT2440. It holds 6 reactions and 8 genes.
The model file names no subsystems; reactions are grouped by the subsystem or pathway that their identifiers have in BiGG, VMH, KEGG or MetaCyc, so a group may be only a fragment of its pathway.

1. TNT nitroreductase 4 Hydroxylamino 2 6 dinitrotoluene
   H+ + 2 Nicotinamide adenine dinucleotide phosphate - reduced + 2 4 6 Trinitrotoluene -> 4 Hydroxylamino 2 6 dinitrotoluene + H2O + 2 Nicotinamide adenine dinucleotide phosphate  (cytosol)
   Genes: PP_0920 or PP_1254 or PP_1478 or PP_2486 or PP_2489 or PP_2490 or PP_3173

2. TNT nitroreductase 4 Hydroxylamino 2 6 dinitrotoluene
   H+ + 2 Nicotinamide adenine dinucleotide - reduced + 2 4 6 Trinitrotoluene -> 4 Hydroxylamino 2 6 dinitrotoluene + H2O + 2 Nicotinamide adenine dinucleotide  (cytosol)
   Genes: PP_2432 or PP_2486

3. TNT nitroreductase 2 Hydroxylamino 4 6 dinitrotoluene
   H+ + 2 Nicotinamide adenine dinucleotide phosphate - reduced + 2 4 6 Trinitrotoluene -> 2 Hydroxylamino 4 6 dinitrotoluene + H2O + 2 Nicotinamide adenine dinucleotide phosphate  (cytosol)
   Genes: PP_0920 or PP_1254 or PP_1478 or PP_2486 or PP_2489 or PP_3173

4. TNT nitroreductase 2 Hydroxylamino 4 6 dinitrotoluene
   H+ + 2 Nicotinamide adenine dinucleotide - reduced + 2 4 6 Trinitrotoluene -> 2 Hydroxylamino 4 6 dinitrotoluene + H2O + 2 Nicotinamide adenine dinucleotide  (cytosol)
   Genes: PP_2486

5. TNT nitroreductase Meisenheimer monohydride complex forming
   H+ + Nicotinamide adenine dinucleotide phosphate - reduced + 2 2 4 6 Trinitrotoluene -> Nicotinamide adenine dinucleotide phosphate + 2 2 4 6 Trinitrotoluene Meisenheimer monohydride complex  (cytosol)
   Genes: PP_0920

6. TNT nitroreductase Meisenheimer dihydride complex forming
   H+ + Nicotinamide adenine dinucleotide phosphate - reduced + 2 2 4 6 Trinitrotoluene Meisenheimer monohydride complex -> Nicotinamide adenine dinucleotide phosphate + 2 2 4 6 trinitrotoluene Meisenheimer dihydride complex  (cytosol)
   Genes: PP_0920